Glyoxylate and dicarboxylate metabolism in Lacticaseibacillus paracasei
Subsystem of Lactobacillus paracasei strain L9 (Tjmoutinho/Lactobacillus), a genome-scale metabolic model of Lacticaseibacillus paracasei. It holds 7 reactions and 8 genes.
The model file names no subsystems; reactions are grouped by the subsystem or pathway that their identifiers have in BiGG, VMH, KEGG or MetaCyc, so a group may be only a fragment of its pathway.

1. glycine synthase, EC 1.4.4.2, 1.8.1.4, 2.1.2.10
   NAD + Glycine + Tetrahydrofolate ⇌ NADH + CO2 + NH3 + 5-10-Methylenetetrahydrofolate  (cytosol)
   Genes: 1597_._20_._peg_._1952

2. 4-hydroxy-2-oxoglutarate glyoxylate-lyase (pyruvate-forming), EC 4.1.3.16, 4.1.3.42
   4-Hydroxy-2-oxoglutarate ⇌ Pyruvate + Glyoxalate  (cytosol)
   Genes: ((1597_._20_._peg_._2892 or 1597_._20_._peg_._55) and (1597_._20_._peg_._2892 or 1597_._20_._peg_._55)) or (1597_._20_._peg_._2892 or 1597_._20_._peg_._55)

3. Glycolate:NADP+ oxidoreductase, EC 1.1.1.26, 1.1.1.79
   NADP + Glycolate ⇌ NADPH + Glyoxalate + H+  (cytosol)
   Genes: 1597_._20_._peg_._214 and 1597_._20_._peg_._214

4. Glycolate:NAD+ oxidoreductase, EC 1.1.1.26, 1.1.1.29, 1.1.99.14
   NAD + Glycolate ⇌ NADH + Glyoxalate + H+  (cytosol)
   Genes: (1597_._20_._peg_._214 and 1597_._20_._peg_._214) or 1597_._20_._peg_._214

5. 2-Phosphoglycolate phosphohydrolase, EC 3.1.3.18
   H2O + 2-Phosphoglycolate → Phosphate + Glycolate  (cytosol)
   Genes: 1597_._20_._peg_._848

6. hydroxypyruvate carboxy-lyase (glycolaldehyde-forming), EC 4.1.1.40
   H+ + Hydroxypyruvate ⇌ CO2 + Glycolaldehyde  (cytosol)
   Genes: 1597_._20_._peg_._1402 or 1597_._20_._peg_._1403

7. glycolaldehyde:NAD+ oxidoreductase, EC 1.2.1.21
   H2O + NAD + Glycolaldehyde → NADH + 2 H+ + Glycolate  (cytosol)
   Genes: 1597_._20_._peg_._2598